One subsystem of Lactobacillus agilis strain La3 (Tjmoutinho/Lactobacillus), a genome-scale metabolic model of Ligilactobacillus agilis: 10 reactions and 9 genes.
The model file names no subsystems; reactions are grouped by the subsystem or pathway that their identifiers have in BiGG, VMH, KEGG or MetaCyc, so a group may be only a fragment of its pathway.

1. L-Tyrosine:2-oxoglutarate aminotransferase, EC 2.6.1.1, 2.6.1.5, 2.6.1.57
   2-Oxoglutarate + L-Tyrosine <-> L-Glutamate + p-hydroxyphenylpyruvate  (cytosol)
   Genes: (1601_._9_._peg_._1602 or 1601_._9_._peg_._1849 or 1601_._9_._peg_._1912 or 1601_._9_._peg_._941) or 1601_._9_._peg_._898 or 1601_._9_._peg_._900

2. (1R,6R)-6-hydroxy-2-succinylcyclohexa-2,4-diene-1-carboxylate hydrolyase (2-succinylbenzoate-forming), EC 4.2.1.113
   SHCHC -> H2O + Succinylbenzoate  (cytosol)
   Genes: 1601_._9_._peg_._979

3. O-Succinylbenzoate:CoA ligase (AMP-forming), EC 6.2.1.26
   ATP + CoA + Succinylbenzoate -> PPi + AMP + H+ + Succinylbenzoyl-CoA  (cytosol)
   Genes: 1601_._9_._peg_._1922

4. 4-(2-carboxyphenyl)-4-oxobutanoyl-CoA dehydratase (cyclizing), EC 4.1.3.36
   H+ + Succinylbenzoyl-CoA -> H2O + 1,4-Dihydroxy-2-naphthoyl-CoA  (cytosol)
   Genes: 1601_._9_._peg_._1921

5. all-trans-octaprenyl-diphosphate:4-hydroxybenzoate 3-octaprenyltransferase, EC 2.5.1.-, 2.5.1.39
   4-Hydroxybenzoate + Farnesylfarnesylgeraniol -> PPi + H+ + 3-Octaprenyl-4-hydroxybenzoate  (cytosol)

6. 3-octaprenyl-4-hydroxybenzoate carboxy-lyase, EC 4.1.1.-
   H+ + 3-Octaprenyl-4-hydroxybenzoate -> CO2 + 2-Octaprenylphenol  (cytosol)

7. rxn03397_c, EC 2.1.1.201
   S-Adenosyl-L-methionine + 2-Octaprenyl-6-methoxy-1,4-benzoquinone -> S-Adenosyl-homocysteine + H+ + 2-Octaprenyl-3-methyl-6-methoxy-1,4-benzoquinone  (cytosol)

8. 2-Octaprenyl-3-methyl-6-methoxy-1,4-benzoquinone ,NADPH2:oxygen oxidoreductase, EC 1.14.13.-
   NADPH + O2 + H+ + 2-Octaprenyl-3-methyl-6-methoxy-1,4-benzoquinone -> H2O + NADP + 2-Octaprenyl-3-methyl-5-hydroxy-6-methoxy-1,4-benzoquinone  (cytosol)

9. 3-demethylubiquinone-9 3-o-methyltransferase, EC 2.1.1.64
   S-Adenosyl-L-methionine + 2-Octaprenyl-3-methyl-5-hydroxy-6-methoxy-1,4-benzoquinone -> S-Adenosyl-homocysteine + H+ + Ubiquinone-8  (cytosol)

10. S-adenosyl-L-methionine:3-(all-trans-octaprenyl)benzene-1,2-diol 2-O-methyltransferase, EC 2.1.1.222
   S-Adenosyl-L-methionine + 2-Octaprenyl-6-hydroxyphenol -> S-Adenosyl-homocysteine + H+ + 2-Octaprenyl-6-methoxyphenol  (cytosol)

Subsystem: Ubiquinone and other terpenoid-quinone biosynthesis